# Chlorocyclohexane and chlorobenzene degradation - Peribacillus sp. S4
KEGG pathway pers00361
Organism: Peribacillus sp. S4 (Prokaryotes > Bacteria > Bacilli > Peribacillus)
Projected from a reference pathway through KEGG orthologs, so not all of it need apply to this organism.
Only part of this genome's gene assignments is listed here.
Class: Metabolism > Xenobiotics biodegradation and metabolism

Reactions
* 3-Chloro-cis,cis-muconate => Protoanemonin. 3-Chloro-cis,cis-muconate <=> Protoanemonin + Hydrochloric acid + CO2 (R05390, EC 5.5.1.1). Catalysed by muconate cycloisomerase: ACJ9PY_10120.
